# Cardiolipin Biosynthesis CL(16:0/18:1(9Z)/14:0/20:2(11Z,14Z)) (SMP0206176)

Organism: Homo sapiens
Category: Metabolite Pathway / Metabolic

## Reactions among these elements
1. Dihydroxyacetone phosphate + NADH => Glycerol 3-phosphate + NAD; enzyme: Glycerol-3-phosphate dehydrogenase [NAD(+)], cytoplasmic (GPD1)
2. LysoPA(16:0/0:0) + Oleoyl-CoA => PA(16:0/18:1(9Z)) + Coenzyme A; enzyme: 1-Acyl-sn-glycerol-3-phosphate acyltransferase epsilon (AGPAT5)
3. Cytidine triphosphate + PA(16:0/18:1(9Z)) => Pyrophosphate + CDP-DG(16:0/18:1(9Z)); enzyme: Phosphatidate cytidylyltransferase 2 (CDS2)
4. CDP-DG(16:0/18:1(9Z)) + Glycerol 3-phosphate => PGP(16:0/18:1(9Z)) + Cytidine monophosphate; enzyme: CDP-diacylglycerol--glycerol-3-phosphate 3-phosphatidyltransferase, mitochondrial (PGS1)

## Proteins
Glycerol-3-phosphate dehydrogenase [NAD(+)], cytoplasmic (GPD1, P21695); 1-Acyl-sn-glycerol-3-phosphate acyltransferase epsilon (AGPAT5, Q9NUQ2); Phosphatidate cytidylyltransferase 2 (CDS2, O95674); CDP-diacylglycerol--glycerol-3-phosphate 3-phosphatidyltransferase, mitochondrial (PGS1, Q32NB8); Phosphatidylglycerophosphatase and protein-tyrosine phosphatase 1 (PTPMT1, Q8WUK0); Cardiolipin synthase (CRLS1, Q9UJA2); Glycerol-3-phosphate acyltransferase

## Genes in the diagram
GPAM

## Metabolites
CDP-DG(16:0/18:1(9Z)); Coenzyme A; Cytidine monophosphate; Cytidine triphosphate; Dihydroxyacetone phosphate; Glycerol 3-phosphate; Hydrogen Ion; LysoPA(16:0/0:0); NAD; NADH; Oleoyl-CoA; PA(16:0/18:1(9Z)); PG(16:0/16:0); PGP(16:0/18:1(9Z)); Phosphate; Pyrophosphate; Water

## Description
Cardiolipin (CL) is an important component of the inner mitochondrial membrane where it constitutes about 20% of the total lipid composition. It is essential for the optimal function of numerous enzymes that are involved in mitochondrial energy metabolism (Wikipedia). Cardiolipin biosynthesis occurs mainly in the mitochondria, but there also exists an alternative synthesis route for CDP-diacylglycerol that takes place in the endoplasmic reticulum. This second route may supplement this pathway. All membrane-localized enzymes are coloured dark green in the image. First, dihydroxyacetone phosphate (or glycerone phosphate) from glycolysis is used by the cytosolic enzyme glycerol-3-phosphate dehydrogenase [NAD(+)] to synthesize sn-glycerol 3-phosphate. Second, the mitochondrial outer membrane enzyme glycerol-3-phosphate acyltransferase esterifies an acyl-group to the sn-1 position of sn-glycerol 3-phosphate to form 1-acyl-sn-glycerol 3-phosphate (lysophosphatidic acid or LPA). Third, the enzyme 1-acyl-sn-glycerol-3-phosphate acyltransferase converts LPA into phosphatidic acid (PA or 1,2-diacyl-sn-glycerol 3-phosphate) by esterifying an acyl-group to the sn-2 position of the glycerol backbone. PA is then transferred to the inner mitochondrial membrane to continue cardiolipin synthesis. Fourth, magnesium-dependent phosphatidate cytidylyltransferase catalyzes the conversion of PA into CDP-diacylglycerol. Fifth, CDP-diacylglycerol--glycerol-3-phosphate 3-phosphatidyltransferase synthesizes phosphatidylglycerophosphate (PGP). Sixth, phosphatidylglycerophosphatase and protein-tyrosine phosphatase dephosphorylates PGP to form phosphatidylglycerol (PG). Last, cardiolipin synthase catalyzes the synthesis of cardiolipin by transferring a phosphatidyl group from a second CDP-diacylglycerol to PG. It requires a divalent metal cation cofactor.

## References
PMID 16678169, PMID 21173190, PMID 22409430, PMID 18238778, PMID 24549054, PMID 7772607, PMID 14702039, PMID 17974005